Path2Models BMID000000140397: Phosphonate and phosphinate metabolism
Organism: Edwardsiella tarda (strain EIB202)
1 reaction and 1 gene.
The model assigns no subsystems; reactions are grouped by the KEGG pathway of their KEGG reaction, so a group may be only a fragment of its pathway. Arrows are two-way because the pipeline did not curate directions.

reaction | equation | compartment | EC | gene rule | PMID
MNXR6705_i: Phosphonoacetate phosphonohydrolase | H2O + hydrogen phosphonatoacetate(2-) ⇌ H(+) + acetate + phosphate | intracellular | 3.11.1.2 | ETAE_2592 | -